Metabolic pathways - Ehrlichia chaffeensis Heartland (part 3 of 3)
KEGG pathway echa01100
Organism: Ehrlichia chaffeensis Heartland (Prokaryotes > Bacteria > Alphaproteobacteria > Ehrlichia)
The steps and any description are KEGG's general ones. This genome's genes are matched to them by orthology.

Further reactions
- Propanoyl-CoA <=> (S)-Methylmalonyl-CoA. ATP + Propanoyl-CoA + HCO3- <=> ADP + Orthophosphate + (S)-Methylmalonyl-CoA (R01859, EC 6.4.1.3). Catalysed by propionyl-CoA carboxylase alpha subunit: pccA (ECHHL_0422); propionyl-CoA carboxylase beta subunit: ECHHL_0523.
- L-Methionine <=> S-Adenosyl-L-methionine. Orthophosphate + Diphosphate + S-Adenosyl-L-methionine <=> ATP + L-Methionine + H2O (R00177, EC 2.5.1.6). Catalysed by S-adenosylmethionine synthetase: metK (ECHHL_0014).
- 2-Phosphoglycolate <=> Glycolate. 2-Phosphoglycolate + H2O <=> Glycolate + Orthophosphate (R01334, EC 3.1.3.18). Catalysed by phosphoglycolate phosphatase: ECHHL_0282.
- Glycine <=> Ammonia. Glycine + Tetrahydrofolate + NAD+ <=> 5,10-Methylenetetrahydrofolate + Ammonia + CO2 + NADH + H+ (R01221, EC 1.4.1.27). Catalysed by dihydrolipoyl dehydrogenase: ECHHL_0443, ECHHL_0875.
- Demethylmenaquinol <=> Menaquinol. Demethylmenaquinol + S-Adenosyl-L-methionine <=> Menaquinol + S-Adenosyl-L-homocysteine (R09736, EC 2.1.1.163). Catalysed by demethylmenaquinone methyltransferase / 2-methoxy-6-polyprenyl-1,4-benzoquinol methylase: ECHHL_0163.
- Coproporphyrin III <=> Fe-coproporphyrin III. Fe-coproporphyrin III + 2 H+ <=> Coproporphyrin III + Fe2+ (R11329, EC 4.99.1.9). Catalysed by protoporphyrin/coproporphyrin ferrochelatase: hemH.
- (Z)-But-2-ene-1,2,3-tricarboxylate <=> (2S,3R)-3-Hydroxybutane-1,2,3-tricarboxylate. (2S,3R)-3-Hydroxybutane-1,2,3-tricarboxylate <=> (Z)-But-2-ene-1,2,3-tricarboxylate + H2O (R04425, EC 4.2.1.99). Catalysed by aconitate hydratase A / 2-methylisocitrate dehydratase: ECHHL_0135.
- Oxaloacetate <=> L-Aspartate. L-Aspartate + 2-Oxoglutarate <=> Oxaloacetate + L-Glutamate (R00355, EC 2.6.1.1). Catalysed by aspartate aminotransferase: ECHHL_0649.
- Glycine <=> 5-Aminolevulinate. Succinyl-CoA + Glycine <=> 5-Aminolevulinate + CoA + CO2 (R00830, EC 2.3.1.37). Catalysed by 5-aminolevulinate synthase: hemA (ECHHL_0972).
- Anthraniloyl-CoA <=> 2-Methylquinolin-4-ol. Anthraniloyl-CoA + 2 Malonyl-CoA <=> 2-Methylquinolin-4-ol + 3 CO2 + 3 CoA (R12049, EC 2.3.1.-). Catalysed by acyl carrier protein: ECHHL_0778.
- Shikimate 3-phosphate <=> 5-O-(1-Carboxyvinyl)-3-phosphoshikimate. Phosphoenolpyruvate + Shikimate 3-phosphate <=> Orthophosphate + 5-O-(1-Carboxyvinyl)-3-phosphoshikimate (R03460, EC 2.5.1.19). Catalysed by 3-phosphoshikimate 1-carboxyvinyltransferase: ECHHL_0816.
- 3-Amino-2-oxopropyl phosphate <=> Pyridoxine phosphate. 3-Amino-2-oxopropyl phosphate + 1-Deoxy-D-xylulose 5-phosphate <=> Pyridoxine phosphate + Orthophosphate + 2 H2O (R05838, EC 2.6.99.2). Catalysed by pyridoxine 5-phosphate synthase: pdxJ (ECHHL_0715).
- Pyridoxine phosphate <=> Pyridoxal phosphate. Pyridoxine phosphate + Oxygen <=> Hydrogen peroxide + Pyridoxal phosphate (R00278, EC 1.4.3.5). Catalysed by pyridoxamine 5'-phosphate oxidase: pdxH (ECHHL_0822).
- IMP <=> Inosine. IMP + H2O <=> Inosine + Orthophosphate (R01126, EC 3.1.3.5). Catalysed by 5'/3'-nucleotidase: surE (ECHHL_0701).
- AMP <=> Adenosine. AMP + H2O <=> Adenosine + Orthophosphate (R00183, EC 3.1.3.5). Catalysed by 5'/3'-nucleotidase: surE.
- Ammonia <=> L-Glutamine. ATP + L-Glutamate + Ammonia <=> ADP + Orthophosphate + L-Glutamine (R00253, EC 6.3.1.2). Catalysed by glutamine synthetase: ECHHL_0867, glnA (ECHHL_0975).
- (2R)-3-Sulfolactate <=> 3-Sulfopyruvate. (2R)-3-Sulfolactate + NAD+ <=> 3-Sulfopyruvate + NADH + H+ (R07136, EC 1.1.1.37). Catalysed by malate dehydrogenase: mdh.
- L-Tyrosine <=> 3-(4-Hydroxyphenyl)pyruvate. L-Tyrosine + 2-Oxoglutarate <=> 3-(4-Hydroxyphenyl)pyruvate + L-Glutamate (R00734, EC 2.6.1.1). Catalysed by aspartate aminotransferase: ECHHL_0649.
- 8-Amino-7-(carboxyamino)nonanoate <=> Dethiobiotin. 8-Amino-7-(carboxyamino)nonanoate + ATP <=> Dethiobiotin + ADP + Orthophosphate (R12934, EC 6.3.3.3). Catalysed by dethiobiotin synthetase: bioD.
- 1D-myo-Inositol 3-phosphate <=> myo-Inositol. 1D-myo-Inositol 3-phosphate + H2O <=> myo-Inositol + Orthophosphate (R01187, EC 3.1.3.25). Catalysed by myo-inositol-1(or 4)-monophosphatase: ECHHL_0686.
- (S)-1-Pyrroline-5-carboxylate <=> L-Proline. L-Proline + NADP+ <=> (S)-1-Pyrroline-5-carboxylate + NADPH + H+ (R01251, EC 1.5.1.2). Catalysed by pyrroline-5-carboxylate reductase: ECHHL_0019.
- Dihydrolipoylprotein <=> Lipoylprotein. Dihydrolipoylprotein + NAD+ <=> Lipoylprotein + NADH + H+ (R03815, EC 1.8.1.4). Catalysed by dihydrolipoyl dehydrogenase: ECHHL_0443, ECHHL_0875.
- 1-Acyl-sn-glycerol 3-phosphate <=> Phosphatidate. Phosphatidate + CoA <=> 1-Acyl-sn-glycerol 3-phosphate + Acyl-CoA (R02241, EC 2.3.1.51). Catalysed by 1-acyl-sn-glycerol-3-phosphate acyltransferase: ECHHL_0988.
- (S)-1-Pyrroline-5-carboxylate <=> L-Proline. L-Proline + NAD+ <=> (S)-1-Pyrroline-5-carboxylate + NADH + H+ (R01248, EC 1.5.1.2). Catalysed by pyrroline-5-carboxylate reductase: ECHHL_0019.
- GMP <=> Guanosine. GMP + H2O <=> Guanosine + Orthophosphate (R01227, EC 3.1.3.5). Catalysed by 5'/3'-nucleotidase: surE.
- Phenylpyruvate <=> L-Phenylalanine. L-Phenylalanine + 2-Oxoglutarate <=> Phenylpyruvate + L-Glutamate (R00694, EC 2.6.1.1). Catalysed by aspartate aminotransferase: ECHHL_0649.
- Ubiquinone + NADH + H+ => Ubiquinol + NAD+. Ubiquinone + NADH + H+ + 4 H+ <=> Ubiquinol + NAD+ + 4 H+ (R11945, EC 7.1.1.2). Catalysed by NADH-quinone oxidoreductase subunit A: ECHHL_0696; NADH-quinone oxidoreductase subunit B: ECHHL_0697; NADH-quinone oxidoreductase subunit C: nuoC (ECHHL_0698); NADH-quinone oxidoreductase subunit D: nuoD (ECHHL_0540), subunit; NADH-quinone oxidoreductase subunit E: nuoE (ECHHL_0539); NADH-quinone oxidoreductase subunit F: nuoF (ECHHL_0481); NADH-quinone oxidoreductase subunit G: nuoG (ECHHL_0542); NADH-quinone oxidoreductase subunit H: ECHHL_0541; NADH-quinone oxidoreductase subunit I: nuoI (ECHHL_0609); NADH-quinone oxidoreductase subunit J: ECHHL_0484; NADH-quinone oxidoreductase subunit K: ECHHL_0485; NADH-quinone oxidoreductase subunit L: ECHHL_0486; NADH-quinone oxidoreductase subunit M: ECHHL_0487; NADH-quinone oxidoreductase subunit N: ECHHL_0488.
- D-Ribose 5-phosphate <=> 5-Phospho-alpha-D-ribose 1-diphosphate. ATP + D-Ribose 5-phosphate <=> AMP + 5-Phospho-alpha-D-ribose 1-diphosphate (R01049, EC 2.7.6.1). Catalysed by ribose-phosphate pyrophosphokinase: prs (ECHHL_0139).
- 2-Oxoadipate <=> Glutaryl-CoA. 2-Oxoadipate + CoA + NAD+ <=> Glutaryl-CoA + CO2 + NADH + H+ (R01933, EC 1.2.1.-). Catalysed by dihydrolipoyl dehydrogenase: ECHHL_0443, ECHHL_0875; 2-oxoglutarate dehydrogenase E2 component (dihydrolipoamide succinyltransferase): sucB.
- Malonyl-[acyl-carrier protein] + Hexadecanoyl-[acp] <=> 3-Oxostearoyl-[acp]. Hexadecanoyl-[acp] + Malonyl-[acyl-carrier protein] <=> 3-Oxostearoyl-[acp] + Acyl-carrier protein + CO2 (R07762, EC 2.3.1.179). Catalysed by 3-oxoacyl-[acyl-carrier-protein] synthase II: fabF.
- 3-Oxostearoyl-[acp] <=> (3R)-3-Hydroxyoctadecanoyl-[acyl-carrier protein]. 3-Oxostearoyl-[acp] + NADPH + H+ <=> (3R)-3-Hydroxyoctadecanoyl-[acyl-carrier protein] + NADP+ (R07763, EC 1.1.1.100). Catalysed by 3-oxoacyl-[acyl-carrier protein] reductase: fabG.
- (3R)-3-Hydroxyoctadecanoyl-[acyl-carrier protein] <=> (2E)-Octadecenoyl-[acp]. (3R)-3-Hydroxyoctadecanoyl-[acyl-carrier protein] <=> (2E)-Octadecenoyl-[acp] + H2O (R07764, EC 2.3.1.-, 4.2.1.-). Catalysed by 3-hydroxyacyl-[acyl-carrier-protein] dehydratase: fabZ.
- (2E)-Octadecenoyl-[acp] <=> Octadecanoyl-[acyl-carrier protein]. (2E)-Octadecenoyl-[acp] + NADH + H+ <=> Octadecanoyl-[acyl-carrier protein] + NAD+ (R07765, EC 1.3.1.9). Catalysed by enoyl-[acyl-carrier protein] reductase I: fabI; enoyl-[acyl-carrier protein] reductase II: ECHHL_0859.
- CoA <=> Acyl-carrier protein. CoA + Apo-[acyl-carrier protein] <=> Adenosine 3',5'-bisphosphate + Acyl-carrier protein (R01625, EC 2.7.8.7). Catalysed by holo-[acyl-carrier protein] synthase: acpS (ECHHL_0656).
- Acetyl-CoA <=> Malonyl-CoA. Malonyl-CoA <=> Acetyl-CoA + CO2 (R00233, EC 4.1.1.9). Catalysed by malonyl-CoA decarboxylase: ECHHL_0723.
- L-Glutamate <=> L-Glutamine. L-Glutamine + H2O <=> L-Glutamate + Ammonia (R00256, EC 3.5.1.2, 6.3.5.5). Catalysed by carbamoyl-phosphate synthase large subunit: carB; carbamoyl-phosphate synthase small subunit: carA; phosphoribosylformylglycinamidine synthase subunit PurQ / glutaminase: ECHHL_0306.
- L-Glutamate <=> (S)-1-Pyrroline-5-carboxylate. (S)-1-Pyrroline-5-carboxylate + NAD+ + 2 H2O <=> L-Glutamate + NADH + H+ (R00707, EC 1.2.1.88). Catalysed by RHH-type transcriptional regulator, proline utilization regulon repressor / proline dehydrogenase / delta 1-pyrroline-5-carboxylate dehydrogenase: ECHHL_0591.
- 2-Oxoglutarate <=> L-Glutamate. L-Glutamate + NAD+ + H2O <=> 2-Oxoglutarate + Ammonia + NADH + H+ (R00243, EC 1.4.1.2). Catalysed by glutamate dehydrogenase: ECHHL_0682.
- (4R)-4-Hydroxy-2-oxoglutarate <=> L-erythro-4-Hydroxyglutamate. L-erythro-4-Hydroxyglutamate + 2-Oxoglutarate <=> (4R)-4-Hydroxy-2-oxoglutarate + L-Glutamate (R05052, EC 2.6.1.1). Catalysed by aspartate aminotransferase: ECHHL_0649.
- L-erythro-4-Hydroxyglutamate <=> L-1-Pyrroline-3-hydroxy-5-carboxylate. L-1-Pyrroline-3-hydroxy-5-carboxylate + NAD+ + 2 H2O <=> L-erythro-4-Hydroxyglutamate + NADH + H+ (R04444, EC 1.2.1.88). Catalysed by RHH-type transcriptional regulator, proline utilization regulon repressor / proline dehydrogenase / delta 1-pyrroline-5-carboxylate dehydrogenase: ECHHL_0591.
- L-erythro-4-Hydroxyglutamate <=> L-1-Pyrroline-3-hydroxy-5-carboxylate. L-1-Pyrroline-3-hydroxy-5-carboxylate + NADP+ + 2 H2O <=> L-erythro-4-Hydroxyglutamate + NADPH + H+ (R04445, EC 1.2.1.88). Catalysed by RHH-type transcriptional regulator, proline utilization regulon repressor / proline dehydrogenase / delta 1-pyrroline-5-carboxylate dehydrogenase: ECHHL_0591.
- L-erythro-4-Hydroxyglutamate <=> L-4-Hydroxyglutamate semialdehyde. L-erythro-4-Hydroxyglutamate + NADH + H+ <=> L-4-Hydroxyglutamate semialdehyde + NAD+ + H2O (R05051, EC 1.2.1.88). Catalysed by RHH-type transcriptional regulator, proline utilization regulon repressor / proline dehydrogenase / delta 1-pyrroline-5-carboxylate dehydrogenase: ECHHL_0591.
- alpha-D-Ribose 1,2-cyclic phosphate 5-phosphate <=> D-Ribose 1,5-bisphosphate. alpha-D-Ribose 1,2-cyclic phosphate 5-phosphate + H2O <=> D-Ribose 1,5-bisphosphate (R10205, EC 3.1.4.55). Catalysed by phosphoribosyl 1,2-cyclic phosphate phosphodiesterase: ECHHL_0868.
- Pyruvate <=> Acetyl-CoA. Pyruvate + CoA + NAD+ <=> Acetyl-CoA + CO2 + NADH + H+ (R00209, EC 1.2.1.104). Catalysed by pyruvate dehydrogenase E1 component subunit alpha: pdhA (ECHHL_0185); pyruvate dehydrogenase E1 component subunit beta: ECHHL_0923; dihydrolipoyl dehydrogenase: ECHHL_0443, ECHHL_0875; pyruvate dehydrogenase E2 component (dihydrolipoyllysine-residue acetyltransferase): ECHHL_0966.
- L-Cysteate <=> 3-Sulfopyruvate. L-Cysteate + 2-Oxoglutarate <=> 3-Sulfopyruvate + L-Glutamate (R02433, EC 2.6.1.1). Catalysed by aspartate aminotransferase: ECHHL_0649.
- 3-Sulfinylpyruvate <=> 3-Sulfino-L-alanine. 3-Sulfino-L-alanine + 2-Oxoglutarate <=> 3-Sulfinylpyruvate + L-Glutamate (R02619, EC 2.6.1.1). Catalysed by aspartate aminotransferase: ECHHL_0649.
- L-Cysteine + [Enzyme]-cysteine <=> [Enzyme]-S-sulfanylcysteine. [Enzyme]-cysteine + L-Cysteine <=> [Enzyme]-S-sulfanylcysteine + L-Alanine (R07460, EC 2.8.1.7). Catalysed by cysteine desulfurase: ECHHL_0552, iscS (ECHHL_0553).
- Mercaptopyruvate <=> L-Cysteine. L-Cysteine + 2-Oxoglutarate <=> Mercaptopyruvate + Glutamate (R00896, EC 2.6.1.1). Catalysed by aspartate aminotransferase: ECHHL_0649.
- 2-Oxoglutarate <=> Succinyl-CoA. 2-Oxoglutarate + CoA + NAD+ <=> Succinyl-CoA + CO2 + NADH + H+ (R08549, EC 1.2.1.105). Catalysed by 2-oxoglutarate dehydrogenase E1 component: sucA; dihydrolipoyl dehydrogenase: ECHHL_0443, ECHHL_0875; 2-oxoglutarate dehydrogenase E2 component (dihydrolipoamide succinyltransferase): sucB.
- D-Glutamate <=> D-Glutamine. D-Glutamine + H2O <=> D-Glutamate + Ammonia (R01579, EC 3.5.1.2). Catalysed by phosphoribosylformylglycinamidine synthase subunit PurQ / glutaminase: ECHHL_0306.
- Itaconate <=> Itaconyl-CoA. ATP + Itaconate + CoA <=> ADP + Orthophosphate + Itaconyl-CoA (R02404, EC 6.2.1.5). Catalysed by succinyl-CoA synthetase alpha subunit: sucD; succinyl-CoA synthetase beta subunit: sucC.
- Xanthosine 5'-phosphate <=> Xanthosine. Xanthosine 5'-phosphate + H2O <=> Xanthosine + Orthophosphate (R02719, EC 3.1.3.5). Catalysed by 5'/3'-nucleotidase: surE.
- dGTP <=> Deoxyguanosine. dGTP + H2O <=> Deoxyguanosine + Triphosphate (R01856, EC 3.1.5.1). Catalysed by dGTPase: dgt (ECHHL_0606).
- Deoxyguanosine <=> dGMP. dGMP + H2O <=> Deoxyguanosine + Orthophosphate (R01968, EC 3.1.3.5). Catalysed by 5'/3'-nucleotidase: surE.
- Folinic acid <=> 5,10-Methenyltetrahydrofolate. ATP + Folinic acid + H+ <=> ADP + Orthophosphate + 5,10-Methenyltetrahydrofolate (R02301, EC 6.3.3.2). Catalysed by 5-formyltetrahydrofolate cyclo-ligase: ECHHL_0474.
- Tetrahydrofolate <=> 10-Formyltetrahydrofolate. L-Methionyl-tRNA + 10-Formyltetrahydrofolate <=> Tetrahydrofolate + N-Formylmethionyl-tRNA (R03940, EC 2.1.2.9). Catalysed by methionyl-tRNA formyltransferase: fmt (ECHHL_0794).
- Tetrahydrofolate <=> 5,10-Methenyltetrahydrofolate. 5'-Phosphoribosylglycinamide + 5,10-Methenyltetrahydrofolate + H2O <=> 5'-Phosphoribosyl-N-formylglycinamide + Tetrahydrofolate (R04326, EC 2.1.2.2). Catalysed by phosphoribosylglycinamide formyltransferase 1: purN.
- dADP <=> dAMP. ATP + dAMP <=> ADP + dADP (R01547, EC 2.7.4.3). Catalysed by adenylate kinase: ECHHL_0368.
- dAMP <=> Deoxyadenosine. dAMP + H2O <=> Deoxyadenosine + Orthophosphate (R02088, EC 3.1.3.5). Catalysed by 5'/3'-nucleotidase: surE.
- Dimethylallyl diphosphate <=> tRNA containing 6-isopentenyladenosine. Dimethylallyl diphosphate + tRNA adenine <=> Diphosphate + tRNA containing 6-isopentenyladenosine (R01122, EC 2.5.1.75). Catalysed by tRNA dimethylallyltransferase: miaA (ECHHL_0515).
- CTP <=> CMP. CTP + H2O <=> CMP + Diphosphate (R00515, EC 3.6.1.-). Catalysed by nucleoside triphosphate pyrophosphatase: maf (ECHHL_0446).
- CMP <=> Cytidine. CMP + H2O <=> Cytidine + Orthophosphate (R00511, EC 3.1.3.5). Catalysed by 5'/3'-nucleotidase: surE.
- CDP <=> CMP. ATP + CMP <=> ADP + CDP (R00512, EC 2.7.4.25). Catalysed by CMP/dCMP kinase: cmk (ECHHL_0342).
- dCTP <=> dUTP. dCTP + H2O <=> dUTP + Ammonia (R02325, EC 3.5.4.13). Catalysed by dCTP deaminase: dcd (ECHHL_0245).
- dUDP <=> dUMP. ATP + dUMP <=> ADP + dUDP (R02098, EC 2.7.4.9). Catalysed by dTMP kinase: tmk.
- L-Serine <=> 5,10-Methylenetetrahydromethanopterin. L-Serine + 5,6,7,8-Tetrahydromethanopterin <=> 5,10-Methylenetetrahydromethanopterin + Glycine + H2O (R09099, EC 2.1.2.1). Catalysed by glycine hydroxymethyltransferase: ECHHL_0260.
- Uroporphyrinogen I <=> Coproporphyrinogen I. Uroporphyrinogen I <=> Coproporphyrinogen I + 4 CO2 (R04972, EC 4.1.1.37). Catalysed by uroporphyrinogen decarboxylase: hemE.
- Heme <=> Heme O. Heme + H2O + trans,trans-Farnesyl diphosphate <=> Heme O + Diphosphate (R07411, EC 2.5.1.141). Catalysed by heme o synthase: cyoE (ECHHL_0158).
- Heme O <=> Heme A. Heme O + H2O + 2 Acceptor <=> Heme A + 2 Reduced acceptor (R07412, EC 1.17.99.9). Catalysed by heme a synthase: ECHHL_0243.
- Hydroxyproline <=> L-1-Pyrroline-3-hydroxy-5-carboxylate. Hydroxyproline + NAD+ <=> L-1-Pyrroline-3-hydroxy-5-carboxylate + NADH + H+ (R03291, EC 1.5.1.2). Catalysed by pyrroline-5-carboxylate reductase: ECHHL_0019.
- Hydroxyproline <=> L-1-Pyrroline-3-hydroxy-5-carboxylate. Hydroxyproline + NADP+ <=> L-1-Pyrroline-3-hydroxy-5-carboxylate + NADPH + H+ (R03293, EC 1.5.1.2). Catalysed by pyrroline-5-carboxylate reductase: ECHHL_0019.
- UMP <=> UTP. UTP + H2O <=> UMP + Diphosphate (R00662, EC 3.6.1.-). Catalysed by nucleoside triphosphate pyrophosphatase: maf.
- UMP <=> Uridine. UMP + H2O <=> Uridine + Orthophosphate (R00963, EC 3.1.3.5). Catalysed by 5'/3'-nucleotidase: surE.
- Thiamin diphosphate <=> Thiamin triphosphate. Thiamin diphosphate + ADP <=> Thiamin triphosphate + AMP (R11319, EC 2.7.4.3). Catalysed by adenylate kinase: ECHHL_0368.
- Inositol 1-phosphate <=> myo-Inositol. Inositol 1-phosphate + H2O <=> myo-Inositol + Orthophosphate (R01185, EC 3.1.3.25). Catalysed by myo-inositol-1(or 4)-monophosphatase: ECHHL_0686.
- 2-Polyprenyl-6-methoxyphenol <=> 2-Polyprenyl-6-methoxy-1,4-benzoquinone. 2-Polyprenyl-6-methoxyphenol + Oxygen <=> 2-Polyprenyl-6-methoxy-1,4-benzoquinone + H2O (R08773, EC 1.14.13.-). Catalysed by 2-octaprenyl-6-methoxyphenol hydroxylase: ECHHL_0012.
- 2-Polyprenyl-6-methoxy-1,4-benzoquinone <=> 2-Polyprenyl-3-methyl-6-methoxy-1,4-benzoquinone. 2-Polyprenyl-6-methoxy-1,4-benzoquinone + S-Adenosyl-L-methionine <=> 2-Polyprenyl-3-methyl-6-methoxy-1,4-benzoquinone + S-Adenosyl-L-homocysteine (R08774). Catalysed by demethylmenaquinone methyltransferase / 2-methoxy-6-polyprenyl-1,4-benzoquinol methylase: ECHHL_0163.
- 2-Polyprenyl-3-methyl-6-methoxy-1,4-benzoquinone <=> 2-Polyprenyl-3-methyl-5-hydroxy-6-methoxy-1,4-benzoquinone. 2-Polyprenyl-3-methyl-6-methoxy-1,4-benzoquinone + Reduced acceptor + Oxygen <=> 2-Polyprenyl-3-methyl-5-hydroxy-6-methoxy-1,4-benzoquinone + Acceptor + H2O (R08775, EC 1.14.13.-). Catalysed by 3-demethoxyubiquinol 3-hydroxylase: ECHHL_0771.
- Nicotinate D-ribonucleotide <=> Nicotinate D-ribonucleoside. Nicotinate D-ribonucleotide + H2O <=> Nicotinate D-ribonucleoside + Orthophosphate (R03346, EC 3.1.3.5). Catalysed by 5'/3'-nucleotidase: surE.
- NAD+ <=> NADP+. ATP + NAD+ <=> ADP + NADP+ (R00104, EC 2.7.1.23). Catalysed by NAD+ kinase: ECHHL_0190.
- dGDP <=> dGMP. ATP + dGMP <=> ADP + dGDP (R02090, EC 2.7.4.8). Catalysed by guanylate kinase: gmk.
- dCDP <=> dCMP. ATP + dCMP <=> ADP + dCDP (R01665, EC 2.7.4.25). Catalysed by CMP/dCMP kinase: cmk.
- Pyridoxal phosphate <=> Pyridoxamine phosphate. Pyridoxamine phosphate + H2O + Oxygen <=> Pyridoxal phosphate + Ammonia + Hydrogen peroxide (R00277, EC 1.4.3.5). Catalysed by pyridoxamine 5'-phosphate oxidase: pdxH.
- dTTP <=> dTMP. dTTP + H2O <=> dTMP + Diphosphate (R11323, EC 3.6.1.-). Catalysed by nucleoside triphosphate pyrophosphatase: maf.
- Thymidine <=> dTMP. dTMP + H2O <=> Thymidine + Orthophosphate (R01569, EC 3.1.3.5). Catalysed by 5'/3'-nucleotidase: surE.
- 7,8-Diaminononanoate <=> 8-Amino-7-(carboxyamino)nonanoate. 7,8-Diaminononanoate + CO2 <=> 8-Amino-7-(carboxyamino)nonanoate (R12933, EC 6.3.3.3). Catalysed by dethiobiotin synthetase: bioD.
- 3-Hydroxypimeloyl-CoA <=> 3-Oxopimeloyl-CoA. 3-Hydroxypimeloyl-CoA + NAD+ <=> 3-Oxopimeloyl-CoA + NADH + H+ (R05305, EC 1.1.1.35). Catalysed by 3-hydroxyacyl-CoA dehydrogenase: ECHHL_0513.
- Biotin <=> Biotinyl-5'-AMP. ATP + Biotin <=> Diphosphate + Biotinyl-5'-AMP (R01074, EC 6.3.4.15). Catalysed by BirA family transcriptional regulator, biotin operon repressor / biotin---[acetyl-CoA-carboxylase] ligase: ECHHL_0752.
- Biotinyl-5'-AMP <=> Holo-[carboxylase]. Biotinyl-5'-AMP + Apo-[carboxylase] <=> AMP + Holo-[carboxylase] (R05145, EC 6.3.4.15). Catalysed by BirA family transcriptional regulator, biotin operon repressor / biotin---[acetyl-CoA-carboxylase] ligase: ECHHL_0752.
- 7,8-Dihydrobiopterin <=> Biopterin. 7,8-Dihydrobiopterin + NADP+ <=> Biopterin + NADPH + H+ (R12644, EC 1.5.1.33). Catalysed by pteridine reductase: ECHHL_0881.
- Tetrahydrobiopterin <=> Biopterin. Tetrahydrobiopterin + 2 NADP+ <=> Biopterin + 2 NADPH + 2 H+ (R01812, EC 1.5.1.33). Catalysed by pteridine reductase: ECHHL_0881.
- Tetrahydrobiopterin <=> 7,8-Dihydrobiopterin. Tetrahydrobiopterin + NADP+ <=> 7,8-Dihydrobiopterin + NADPH + H+ (R11765, EC 1.5.1.33). Catalysed by pteridine reductase: ECHHL_0881.
- myo-Inositol 4-phosphate <=> myo-Inositol. myo-Inositol 4-phosphate + H2O <=> myo-Inositol + Orthophosphate (R01186, EC 3.1.3.25). Catalysed by myo-inositol-1(or 4)-monophosphatase: ECHHL_0686.
- L-Glutamate 5-semialdehyde <=> L-Glutamate. L-Glutamate 5-semialdehyde + NAD+ + H2O <=> L-Glutamate + NADH + H+ (R00245, EC 1.2.1.88). Catalysed by RHH-type transcriptional regulator, proline utilization regulon repressor / proline dehydrogenase / delta 1-pyrroline-5-carboxylate dehydrogenase: ECHHL_0591.
- sn-Glycerol 3-phosphate <=> Glycerone phosphate. sn-Glycerol 3-phosphate + NAD+ <=> Glycerone phosphate + NADH + H+ (R00842, EC 1.1.1.94). Catalysed by glycerol-3-phosphate dehydrogenase (NAD(P)+): ECHHL_0290.
- sn-Glycerol 3-phosphate <=> Glycerone phosphate. sn-Glycerol 3-phosphate + NADP+ <=> Glycerone phosphate + NADPH + H+ (R00844, EC 1.1.1.94). Catalysed by glycerol-3-phosphate dehydrogenase (NAD(P)+): ECHHL_0290.
- sn-Glycerol 3-phosphate <=> 1-Acyl-sn-glycerol 3-phosphate. Acyl phosphate + sn-Glycerol 3-phosphate <=> 1-Acyl-sn-glycerol 3-phosphate + Orthophosphate (R12241, EC 2.3.1.275). Catalysed by acyl phosphate:glycerol-3-phosphate acyltransferase: plsY (ECHHL_0004).
- CDP-diacylglycerol <=> Phosphatidylglycerophosphate. CDP-diacylglycerol + sn-Glycerol 3-phosphate <=> CMP + Phosphatidylglycerophosphate (R01801, EC 2.7.8.5). Catalysed by CDP-diacylglycerol---glycerol-3-phosphate 3-phosphatidyltransferase: pgsA (ECHHL_0098).
- Phosphatidylglycerophosphate <=> Phosphatidylglycerol. Phosphatidylglycerophosphate + H2O <=> Phosphatidylglycerol + Orthophosphate (R02029, EC 3.1.3.27). Catalysed by phosphatidylglycerophosphatase A: ECHHL_0802.
- Cys-Gly <=> Glycine + L-Cysteine. Cys-Gly + H2O <=> L-Cysteine + Glycine (R00899, EC 3.4.11.1). Catalysed by leucyl aminopeptidase: ECHHL_0313.
- Glutathione <=> R-S-Glutathione. RX + Glutathione <=> Halide + R-S-Glutathione (R03522, EC 2.5.1.18). Catalysed by glutathione S-transferase: ECHHL_0751.
- R-S-Cysteinylglycine <=> S-Substituted L-cysteine. R-S-Cysteinylglycine + H2O <=> S-Substituted L-cysteine + Glycine (R04951, EC 3.4.11.1). Catalysed by leucyl aminopeptidase: ECHHL_0313.
- ITP <=> IDP. ATP + IDP <=> ADP + ITP (R00722, EC 2.7.4.6). Catalysed by nucleoside-diphosphate kinase: ECHHL_0066.
- Acyl-[acyl-carrier protein] <=> trans-2,3-Dehydroacyl-[acyl-carrier protein]. Acyl-[acyl-carrier protein] + NADP+ <=> trans-2,3-Dehydroacyl-[acyl-carrier protein] + NADPH + H+ (R01404, EC 1.3.1.10). Catalysed by enoyl-[acyl-carrier protein] reductase I: fabI.
- Deoxycytidine <=> dCMP. dCMP + H2O <=> Deoxycytidine + Orthophosphate (R01664, EC 3.1.3.5). Catalysed by 5'/3'-nucleotidase: surE.
- Pyridoxal <=> Pyridoxamine. Pyridoxamine + H2O + Oxygen <=> Pyridoxal + Ammonia + Hydrogen peroxide (R01710, EC 1.4.3.5). Catalysed by pyridoxamine 5'-phosphate oxidase: pdxH.
- Pyridoxal <=> Pyridoxine. Pyridoxine + Oxygen <=> Pyridoxal + Hydrogen peroxide (R01711, EC 1.4.3.5). Catalysed by pyridoxamine 5'-phosphate oxidase: pdxH.
- Nicotinamide-beta-riboside <=> Nicotinamide D-ribonucleotide. Nicotinamide D-ribonucleotide + H2O <=> Nicotinamide-beta-riboside + Orthophosphate (R02323, EC 3.1.3.5). Catalysed by 5'/3'-nucleotidase: surE.
- Nicotinamide D-ribonucleotide <=> NAD+. ATP + Nicotinamide D-ribonucleotide <=> Diphosphate + NAD+ (R00137, EC 2.7.7.18). Catalysed by nicotinate-nucleotide adenylyltransferase: ECHHL_0716.
- Nicotinamide D-ribonucleotide <=> Nicotinate D-ribonucleotide. Nicotinamide D-ribonucleotide + H2O <=> Nicotinate D-ribonucleotide + Ammonia (R02322, EC 3.5.1.42). Catalysed by nicotinamide-nucleotide amidase: ECHHL_0027.
- Deoxyuridine <=> dUMP. dUMP + H2O <=> Deoxyuridine + Orthophosphate (R02102, EC 3.1.3.5). Catalysed by 5'/3'-nucleotidase: surE.
- 3-Oxoacyl-[acyl-carrier protein] <=> (3R)-3-Hydroxyacyl-[acyl-carrier protein]. (3R)-3-Hydroxyacyl-[acyl-carrier protein] + NADP+ <=> 3-Oxoacyl-[acyl-carrier protein] + NADPH + H+ (R02767, EC 1.1.1.100). Catalysed by 3-oxoacyl-[acyl-carrier protein] reductase: fabG.
- (3R)-3-Hydroxyacyl-[acyl-carrier protein] <=> trans-2,3-Dehydroacyl-[acyl-carrier protein]. (3R)-3-Hydroxyacyl-[acyl-carrier protein] <=> trans-2,3-Dehydroacyl-[acyl-carrier protein] + H2O (R10208, EC 4.2.1.59). Catalysed by 3-hydroxyacyl-[acyl-carrier-protein] dehydratase: fabZ.
- Pantetheine <=> Pantetheine 4'-phosphate. ATP + Pantetheine <=> ADP + Pantetheine 4'-phosphate (R02971, EC 2.7.1.33). Catalysed by type III pantothenate kinase: coaX.
- 3'-AMP <=> Adenosine. 3'-AMP + H2O <=> Adenosine + Orthophosphate (R01562, EC 3.1.3.6). Catalysed by 5'/3'-nucleotidase: surE.
- 3'-UMP <=> Uridine. 3'-UMP + H2O <=> Uridine + Orthophosphate (R01877, EC 3.1.3.6). Catalysed by 5'/3'-nucleotidase: surE.
- Carbamate <=> Carbamoyl phosphate. ATP + Carbamate <=> ADP + Carbamoyl phosphate (R01395, EC 6.3.5.5). Catalysed by carbamoyl-phosphate synthase large subunit: carB; carbamoyl-phosphate synthase small subunit: carA.
- D-Allose 6-phosphate <=> D-Allulose 6-phosphate (R09030, EC 5.3.1.6). Catalysed by ribose 5-phosphate isomerase B: rpiB.
- Glutaminyl-tRNA <=> L-Glutamyl-tRNA(Gln). Glutaminyl-tRNA + L-Glutamate + Orthophosphate + ADP <=> L-Glutamyl-tRNA(Gln) + L-Glutamine + ATP + H2O (R03905, EC 6.3.5.7). Catalysed by aspartyl-tRNA(Asn)/glutamyl-tRNA(Gln) amidotransferase subunit A: gatA (ECHHL_0620); aspartyl-tRNA(Asn)/glutamyl-tRNA(Gln) amidotransferase subunit B: gatB (ECHHL_0722); aspartyl-tRNA(Asn)/glutamyl-tRNA(Gln) amidotransferase subunit C: gatC (ECHHL_0138).
- 3'-CMP <=> Cytidine. 3'-CMP + H2O <=> Cytidine + Orthophosphate (R02370, EC 3.1.3.6). Catalysed by 5'/3'-nucleotidase: surE.
- L-Selenomethionine <=> Selenomethionyl-tRNA(Met). ATP + L-Selenomethionine + tRNA(Met) <=> AMP + Diphosphate + Selenomethionyl-tRNA(Met) (R04773, EC 6.1.1.10). Catalysed by methionyl-tRNA synthetase: metG (ECHHL_0162).
- Guanosine 3'-phosphate <=> Guanosine. Guanosine 3'-phosphate + H2O <=> Guanosine + Orthophosphate (R02148, EC 3.1.3.6). Catalysed by 5'/3'-nucleotidase: surE.
- (S)-2-Aminobutanoate <=> gamma-L-Glutamyl-L-2-aminobutyrate. ATP + L-Glutamate + (S)-2-Aminobutanoate <=> ADP + Orthophosphate + gamma-L-Glutamyl-L-2-aminobutyrate (R10993, EC 6.3.2.2). Catalysed by glutamate---cysteine ligase: gshA.
- gamma-L-Glutamyl-L-2-aminobutyrate <=> Ophthalmate. ATP + gamma-L-Glutamyl-L-2-aminobutyrate + Glycine <=> ADP + Orthophosphate + Ophthalmate (R10994, EC 6.3.2.3). Catalysed by glutathione synthase: gshB.
- Acyl-[acyl-carrier protein] <=> Acyl phosphate. Acyl-[acyl-carrier protein] + Orthophosphate <=> Acyl phosphate + Acyl-carrier protein (R12240, EC 2.3.1.274). Catalysed by phosphate acyltransferase: plsX (ECHHL_0383).
- Acyl-[acyl-carrier protein] + Malonyl-[acyl-carrier protein] <=> 3-Oxoacyl-[acyl-carrier protein] + CO2 + Acyl-carrier protein (R02768, EC 2.3.1.179). Catalysed by 3-oxoacyl-[acyl-carrier-protein] synthase II: fabF.

Other genes on the map
- petA (ECHHL_0453): ubiquinol-cytochrome c reductase, iron-sulfur subunit [K00411; EC 7.1.1.8]
- petB (ECHHL_0454): cytochrome b [K00412]
- ECHHL_0455: cytochrome c1 [K00413]
- atpB (ECHHL_0091): ATP synthase F0, [K02108]
- ECHHL_0089: ATP synthase B/B' CF family protein [K02109]
- ECHHL_0090: ATP synthase subunit [K02110]
- atpA (ECHHL_0943): ATP synthase F1, alpha subunit [K02111; EC 7.1.2.2, 7.2.2.1]
- atpD (ECHHL_0504): ATP synthase F1, beta subunit [K02112; EC 7.1.2.2, 7.2.2.1]
- atpH (ECHHL_0944): ATP synthase F1, delta subunit [K02113]
- ECHHL_0505: ATP synthase, Delta/Epsilon chain, beta-sandwich domain protein [K02114]
- atpG (ECHHL_0576): ATP synthase F1, gamma subunit [K02115]
- ECHHL_0118: cytochrome c oxidase assembly CtaG/Cox11 family protein [K02258]
- ctaD (ECHHL_0159): cytochrome c oxidase, subunit I [K02274; EC 7.1.1.9]
- coxB (ECHHL_0160): cytochrome c oxidase, subunit II [K02275; EC 7.1.1.9]
- ECHHL_0002: cytochrome c oxidase subunit 3 [K02276; EC 7.1.1.9]
- ECHHL_0107: D-alanyl-D-alanine carboxypeptidase family protein [K07258; EC 3.4.16.4]
- ECHHL_0275: cytochrome c family protein [K08738]
- ECHHL_0616: hypothetical protein [K12551; EC 2.4.99.28]

Modules complete in this genome
- Ornithine biosynthesis, glutamate => ornithine (M00028)
- Adenine ribonucleotide biosynthesis, IMP => ADP,ATP (M00049)
- Guanine ribonucleotide biosynthesis, IMP => GDP,GTP (M00050)
- Pyrimidine ribonucleotide biosynthesis, UMP => UDP/UTP,CDP/CTP (M00052)
- Deoxyribonucleotide biosynthesis, ADP/GDP/CDP/UDP => dATP/dGTP/dCTP/dUTP (M00053)
- NADH:quinone oxidoreductase, prokaryotes (M00144)
- Citrate cycle, first carbon oxidation, oxaloacetate => 2-oxoglutarate (M00010)
- PRPP biosynthesis, ribose-5P => PRPP (M00005)
- Glutathione biosynthesis, glutamate => glutathione (M00118)
- Pentose phosphate pathway, non-oxidative phase, fructose-6P => ribose-5P (M00007)
- Lysine biosynthesis, succinyl-DAP pathway, aspartate => lysine (M00016)
- Biotin biosynthesis, pimeloyl-ACP/CoA => biotin (M00123)
- Cytochrome bc1 complex respiratory unit (M00151)
- Cytochrome c oxidase, prokaryotes (M00155)
- F-type ATPase, prokaryotes and chloroplasts (M00157)
- Fatty acid biosynthesis, elongation (M00083)
- Pyruvate oxidation, pyruvate => acetyl-CoA (M00307)
- Phosphatidylethanolamine (PE) biosynthesis, PA => PS => PE (M00093)
- CAM (Crassulacean acid metabolism), light (M00169)
- Arginine biosynthesis, ornithine => arginine (M00844)
- Lipoic acid biosynthesis, plants and bacteria, octanoyl-ACP => dihydrolipoyl-E2/H (M00881)
- Pyrimidine deoxyribonucleotide biosynthesis, UDP => dTTP (M00938)
- Proline degradation, proline => glutamate (M00970)

Related pathways
- Glycolysis / Gluconeogenesis; Citrate cycle (TCA cycle); Pentose phosphate pathway; Fructose and mannose metabolism; Fatty acid biosynthesis; Fatty acid degradation; Mycolic acid biosynthesis; Ubiquinone and other terpenoid-quinone biosynthesis; Oxidative phosphorylation; Arginine biosynthesis; Purine metabolism; Pyrimidine metabolism; Alanine, aspartate and glutamate metabolism; Glycine, serine and threonine metabolism; Monobactam biosynthesis; Cysteine and methionine metabolism; Valine, leucine and isoleucine degradation; Lysine biosynthesis; Lysine degradation; Arginine and proline metabolism; Phenylalanine, tyrosine and tryptophan biosynthesis; Selenocompound metabolism; D-Amino acid metabolism; Glutathione metabolism; Peptidoglycan biosynthesis; Glycerolipid metabolism; Inositol phosphate metabolism; Glycerophospholipid metabolism; Pyruvate metabolism; Glyoxylate and dicarboxylate metabolism; Propanoate metabolism; Butanoate metabolism; One carbon pool by folate; Methane metabolism; Carbon fixation by Calvin cycle; Other carbon fixation pathways; Thiamine metabolism; Riboflavin metabolism; Vitamin B6 metabolism; Nicotinate and nicotinamide metabolism; Pantothenate and CoA biosynthesis; Biotin metabolism; Lipoic acid metabolism; Folate biosynthesis; Porphyrin metabolism; Terpenoid backbone biosynthesis; Nitrogen metabolism
